One subsystem of Roseibacterium-elongatum (paromita98/RECONSTRUCTION-OF-GENOME-SCALE-METABOLIC-MODEL), a genome-scale metabolic model of Roseicyclus elongatus: 4 reactions and 10 genes.

- Choline + Pyrroloquinoline-quinone → Betaine aldehyde + PQQH2 in the cytosol. Choline:(PQQ) 1-oxidoreductase (EC 1.1.99.1), encoded by NZ_CP004372_1_107631_106252 or NZ_CP004372_1_1425931_1427523 or NZ_CP004372_1_2197065_2195413.
- H2O + Betaine aldehyde + NAD → 2 H+ + NADH + BET in the cytosol. p-cumic alcohol:NAD+ oxidoreductase (EC 1.2.1.8), encoded by NZ_CP004372_1_107631_106252 or NZ_CP004372_1_1262262_1260847 or NZ_CP004372_1_1425931_1427523 or NZ_CP004372_1_1632611_1631493 or NZ_CP004372_1_2197065_2195413 or NZ_CP004372_1_2198510_2197071 or NZ_CP004372_1_2980606_2982090 or NZ_CP004372_1_3537424_3536006 or NZ_CP004372_1_561563_560139 or NZ_CP004372_1_776110_774680.
- H2O + Betaine aldehyde + NADP ⇌ 2 H+ + NADPH + BET in the cytosol. p-Cumic alcohol:NADP+ oxidoreductase (EC 1.2.1.8), encoded by NZ_CP004372_1_107631_106252 or NZ_CP004372_1_1262262_1260847 or NZ_CP004372_1_1425931_1427523 or NZ_CP004372_1_1632611_1631493 or NZ_CP004372_1_2197065_2195413 or NZ_CP004372_1_2198510_2197071 or NZ_CP004372_1_2980606_2982090 or NZ_CP004372_1_3537424_3536006 or NZ_CP004372_1_561563_560139 or NZ_CP004372_1_776110_774680.
- H2O + Betaine aldehyde + Pyrroloquinoline-quinone → H+ + BET + PQQH2 in the cytosol. Choline 1-oxidoreductase (EC 1.1.99.1), encoded by NZ_CP004372_1_107631_106252 or NZ_CP004372_1_1425931_1427523 or NZ_CP004372_1_2197065_2195413.

Subsystem: choline degradation I